Cardiolipin Biosynthesis CL(i-12:0/15:0/15:0/i-15:0) (SMP0232312)

Organism: Homo sapiens
Category: Metabolite Pathway / Metabolic

Description
Cardiolipin (CL) is an important component of the inner mitochondrial membrane where it constitutes about 20% of the total lipid composition. It is essential for the optimal function of numerous enzymes that are involved in mitochondrial energy metabolism (Wikipedia). Cardiolipin biosynthesis occurs mainly in the mitochondria, but there also exists an alternative synthesis route for CDP-diacylglycerol that takes place in the endoplasmic reticulum. This second route may supplement this pathway. All membrane-localized enzymes are coloured dark green in the image. First, dihydroxyacetone phosphate (or glycerone phosphate) from glycolysis is used by the cytosolic enzyme glycerol-3-phosphate dehydrogenase [NAD(+)] to synthesize sn-glycerol 3-phosphate. Second, the mitochondrial outer membrane enzyme glycerol-3-phosphate acyltransferase esterifies an acyl-group to the sn-1 position of sn-glycerol 3-phosphate to form 1-acyl-sn-glycerol 3-phosphate (lysophosphatidic acid or LPA). Third, the enzyme 1-acyl-sn-glycerol-3-phosphate acyltransferase converts LPA into phosphatidic acid (PA or 1,2-diacyl-sn-glycerol 3-phosphate) by esterifying an acyl-group to the sn-2 position of the glycerol backbone. PA is then transferred to the inner mitochondrial membrane to continue cardiolipin synthesis. Fourth, magnesium-dependent phosphatidate cytidylyltransferase catalyzes the conversion of PA into CDP-diacylglycerol. Fifth, CDP-diacylglycerol--glycerol-3-phosphate 3-phosphatidyltransferase synthesizes phosphatidylglycerophosphate (PGP). Sixth, phosphatidylglycerophosphatase and protein-tyrosine phosphatase dephosphorylates PGP to form phosphatidylglycerol (PG). Last, cardiolipin synthase catalyzes the synthesis of cardiolipin by transferring a phosphatidyl group from a second CDP-diacylglycerol to PG. It requires a divalent metal cation cofactor.

Proteins
Glycerol-3-phosphate dehydrogenase [NAD(+)], cytoplasmic (GPD1, P21695); 1-Acyl-sn-glycerol-3-phosphate acyltransferase epsilon (AGPAT5, Q9NUQ2); Phosphatidate cytidylyltransferase 2 (CDS2, O95674); CDP-diacylglycerol--glycerol-3-phosphate 3-phosphatidyltransferase, mitochondrial (PGS1, Q32NB8); Phosphatidylglycerophosphatase and protein-tyrosine phosphatase 1 (PTPMT1, Q8WUK0); Cardiolipin synthase (CRLS1, Q9UJA2); Glycerol-3-phosphate acyltransferase

Genes in the diagram
GPAM

Metabolites
Coenzyme A; Cytidine monophosphate; Cytidine triphosphate; Dihydroxyacetone phosphate; Glycerol 3-phosphate; Hydrogen Ion; Isododecanoyl-CoA; LysoPA(i-12:0/0:0); NAD; NADH; Pentadecanoyl-CoA; PG(16:0/16:0); Phosphate; Pyrophosphate; Water

Reactions among these elements
1. Dihydroxyacetone phosphate + NADH => Glycerol 3-phosphate + NAD; enzyme: Glycerol-3-phosphate dehydrogenase [NAD(+)], cytoplasmic (GPD1)
2. Isododecanoyl-CoA + Glycerol 3-phosphate => Coenzyme A + LysoPA(i-12:0/0:0); enzyme: Glycerol-3-phosphate acyltransferase (GPAM)

References
PMID 16678169, PMID 21173190, PMID 22409430, PMID 18238778, PMID 24549054, PMID 7772607, PMID 14702039, PMID 17974005